# Cardiolipin Biosynthesis CL(a-13:0/i-14:0/i-17:0/a-13:0)[rac] (PW525250)

Organism: Mus musculus
Category: Metabolic
Propagated by homology from PW398467

## Description
Cardiolipin (CL) is an important component of the inner mitochondrial membrane where it constitutes about 20% of the total lipid composition. It is essential for the optimal function of numerous enzymes that are involved in mitochondrial energy metabolism (Wikipedia). Cardiolipin biosynthesis occurs mainly in the mitochondria, but there also exists an alternative synthesis route for CDP-diacylglycerol that takes place in the endoplasmic reticulum. This second route may supplement this pathway. All membrane-localized enzymes are coloured dark green in the image. First, dihydroxyacetone phosphate (or glycerone phosphate) from glycolysis is used by the cytosolic enzyme glycerol-3-phosphate dehydrogenase [NAD(+)] to synthesize sn-glycerol 3-phosphate. Second, the mitochondrial outer membrane enzyme glycerol-3-phosphate acyltransferase esterifies an acyl-group to the sn-1 position of sn-glycerol 3-phosphate to form 1-acyl-sn-glycerol 3-phosphate (lysophosphatidic acid or LPA). Third, the enzyme 1-acyl-sn-glycerol-3-phosphate acyltransferase converts LPA into phosphatidic acid (PA or 1,2-diacyl-sn-glycerol 3-phosphate) by esterifying an acyl-group to the sn-2 position of the glycerol backbone. PA is then transferred to the inner mitochondrial membrane to continue cardiolipin synthesis. Fourth, magnesium-dependent phosphatidate cytidylyltransferase catalyzes the conversion of PA into CDP-diacylglycerol. Fifth, CDP-diacylglycerol--glycerol-3-phosphate 3-phosphatidyltransferase synthesizes phosphatidylglycerophosphate (PGP). Sixth, phosphatidylglycerophosphatase and protein-tyrosine phosphatase dephosphorylates PGP to form phosphatidylglycerol (PG). Last, cardiolipin synthase catalyzes the synthesis of cardiolipin by transferring a phosphatidyl group from a second CDP-diacylglycerol to PG. It requires a divalent metal cation cofactor.

## Proteins
Glycerol-3-phosphate dehydrogenase [NAD(+)], cytoplasmic (Gpd1, P13707); Glycerol-3-phosphate dehydrogenase [NAD(+)], cytoplasmic (Gpd1, Q5DTS5); 1-Acyl-sn-glycerol-3-phosphate acyltransferase epsilon (Agpat5, Q9D1E8); 1-acyl-sn-glycerol-3-phosphate acyltransferase epsilon (Agpat5, Q8CGN6); Phosphatidate cytidylyltransferase 2 (Cds2, Q99L43); Phosphatidate cytidylyltransferase 2 (Cds2, Q6NSU1); CDP-diacylglycerol--glycerol-3-phosphate 3-phosphatidyltransferase, mitochondrial (Pgs1, Q8BHF7); CDP-diacylglycerol--glycerol-3-phosphate 3-phosphatidyltransferase, mitochondrial (Pgs1, Q8R4R7); Phosphatidylglycerophosphatase and protein-tyrosine phosphatase 1 (Ptpmt1, Q66GT5); Phosphatidylglycerophosphatase and protein-tyrosine phosphatase 1 (Ptpmt1, Q9D622); Glycerol-3-phosphate acyltransferase; Cardiolipin synthase

## Genes in the diagram
Gpam, Crls1

## Metabolites
Anteisotridecanoyl-CoA; CDP-DG(a-13:0/i-14:0); CDP-DG(i-17:0/a-13:0); Coenzyme A; Cytidine monophosphate; Cytidine triphosphate; Dihydroxyacetone phosphate; Glycerol 3-phosphate; Hydrogen Ion; Isotetradecanoyl-CoA; LysoPA(a-13:0/0:0); NAD; NADH; PA(a-13:0/i-14:0); PG(16:0/16:0); PGP(a-13:0/i-14:0); Phosphate; Pyrophosphate; Water

## Reactions among these elements
1. Dihydroxyacetone phosphate + NADH => Glycerol 3-phosphate + NAD; catalyst: Glycerol-3-phosphate dehydrogenase [NAD(+)], cytoplasmic (Gpd1)
2. Anteisotridecanoyl-CoA + Glycerol 3-phosphate => Coenzyme A + LysoPA(a-13:0/0:0); catalyst: Glycerol-3-phosphate acyltransferase
3. LysoPA(a-13:0/0:0) + Isotetradecanoyl-CoA => PA(a-13:0/i-14:0) + Coenzyme A; catalyst: 1-Acyl-sn-glycerol-3-phosphate acyltransferase epsilon
4. Cytidine triphosphate + PA(a-13:0/i-14:0) => Pyrophosphate + CDP-DG(a-13:0/i-14:0); catalyst: Phosphatidate cytidylyltransferase 2
5. CDP-DG(a-13:0/i-14:0) + Glycerol 3-phosphate => PGP(a-13:0/i-14:0) + Cytidine monophosphate; catalyst: CDP-diacylglycerol--glycerol-3-phosphate 3-phosphatidyltransferase, mitochondrial